superpathway of chorismate metabolism in Limosilactobacillus fermentum
Subsystem of Lactobacillus fermentum strain RI-508 (Tjmoutinho/Lactobacillus), a genome-scale metabolic model of Limosilactobacillus fermentum. It holds 3 reactions and 1 gene.
The model file names no subsystems; reactions are grouped by the subsystem or pathway that their identifiers have in BiGG, VMH, KEGG or MetaCyc, so a group may be only a fragment of its pathway.

1. GTP 7,8-8,9-dihydrolase, EC 3.5.4.16
   H2O + GTP → Formate + H+ + 7,8-Dihydroneopterin 3'-triphosphate  (cytosol)
   Genes: 1613_._128_._peg_._932

2. 1,4-dihydroxy-2-naphthoate octaprenyltransferase, EC 2.5.1.74
   1-4-Dihydroxy-2-naphthoate + Farnesylfarnesylgeraniol → CO2 + PPi + 2-Demethylmenaquinol 8  (cytosol)

3. S-adenosylmethione:2-demthylmenaquinole methyltransferase (menaquinone 8), EC 2.1.1.163
   S-Adenosyl-L-methionine + 2-Demethylmenaquinol 8 → S-Adenosyl-homocysteine + H+ + Menaquinol 8  (cytosol)